Pathway: Nitrogen cycle - Cutibacterium acnes C1
KEGG pathway pacc01310
Organism: Cutibacterium acnes C1 (Prokaryotes > Bacteria > Actinomycetota > Cutibacterium)
The steps and any description are KEGG's general ones. This genome's genes are matched to them by orthology.
Class: Pathway map

This map is essentially the same as map00910 Nitrogen metabolism, but an emphasis here is how chemical compounds are transformed as a biogeochemical cycle and how different microorganisms are involved in specific transformation processes represented by KEGG module M numbers. They include: nitrogen fixation of converting atmospheric nitrogen to ammonia by diazotrophs, such as Rhizobium and Klebsiella, nitrification or oxidation of ammonia to nitrite and nitrate by denitrifying bacteria, such as Nitrosospira, denitrification or reduction of nitrate ultimately to molecular nitrogen by denitrifying bacteria, such as Pseudomonas, dissimilatory nitrate reduction from nitrate to ammonia by many bacteria including Enterobacteria, and annamox or anaerobic ammonium oxidation for conversion of nitrite and ammonium ion directly to molecular nitrogen by certain Planctomycetota. In the nitrogen cycle, eukaryotes are involved only in the energy-consuming assimilatory nitrate reduction. More details of organism groups responsible for each transformation step can be viewed from Taxonomy mapping.

Dissimilatory nitrate reduction, nitrate => ammonia (module M00530, partly present):
1) Nitrate => Nitrite. Nitrite + Acceptor + H2O <=> Nitrate + Reduced acceptor (R00798, EC 1.7.99.-). Catalysed by nitrate reductase / nitrite oxidoreductase, alpha subunit: narZ (PAC1_02625); nitrate reductase / nitrite oxidoreductase, beta subunit: narY (PAC1_02620); nitrate reductase gamma subunit: PAC1_02610. Alternatively: Nitrate + Hydroquinone <=> Nitrite + Quinone + H2O (R09497, EC 1.7.5.1). Catalysed by nitrate reductase / nitrite oxidoreductase, alpha subunit: narZ; nitrate reductase / nitrite oxidoreductase, beta subunit: narY; nitrate reductase gamma subunit: PAC1_02610.
2) Nitrite => Ammonia. Reaction R00787 or R05712. No gene is listed for this step.

Further reactions:
  Nitric oxide => Nitrous oxide. 2 Nitric oxide + 2 Ferrocytochrome c + 2 H+ <=> Nitrous oxide + 2 Ferricytochrome c + H2O (R00294, EC 1.7.2.5). Catalysed by nitric oxide reductase subunit B: PAC1_10095.
